AGORA2 Parabacteroides sp D25: genome-scale metabolic model of Parabacteroides sp D25 (version 2.01)
AGORA2 reconstructs the metabolism of human-associated microbes: drafts from KBase/ModelSEED refined with the DEMETER pipeline (Heinken et al. 2023, PMID 36658342).

The model has 2061 reactions, 1820 metabolites and 690 genes. Metabolites by compartment: cytoplasm 972, extracellular 424, periplasm 424.
Reactions are grouped by the subsystem they have in other AGORA2 strains.

Subsystems (reactions, genes):
- Transport, periplasmatic: 513, 0
- Exchange/demand reaction: 431, 106
- Drug metabolism: 178, 6
- Glycerophospholipid metabolism: 148, 20
- Fatty acid synthesis: 102, 23
- Nucleotide interconversion: 56, 31
- Cell wall biosynthesis: 40, 26
- Lipopolysaccharide biosynthesis: 30, 11
- Glycolysis/gluconeogenesis: 25, 33
- Folate metabolism: 24, 22
- Vitamin B12 metabolism: 21, 12
- Starch and sucrose metabolism: 21, 17
- Valine, leucine, and isoleucine metabolism: 20, 12
- Ubiquinone and other terpenoid-quinone biosynthesis: 20, 7
- Glycine, serine, alanine, and threonine metabolism: 19, 20
- Pentose phosphate pathway: 19, 22
- Aminosugar metabolism: 18, 30
- Peptide metabolism: 18, 6
- Citric acid cycle: 16, 15
- Arginine and proline metabolism: 15, 16
- Pyruvate metabolism: 15, 22
- NAD metabolism: 15, 11
- Methionine and cysteine metabolism: 14, 13
- Histidine metabolism: 14, 12
- Vitamin B6 metabolism: 13, 9
- Terpenoid backbone biosynthesis: 13, 8
- Fructose and mannose metabolism: 13, 22
- Purine synthesis: 12, 11
- Vitamin B2 metabolism: 12, 11
- Pyrimidine synthesis: 12, 19
- Phenylalanine metabolism: 12, 11
- Pyrimidine catabolism: 11, 7
- Purine catabolism: 10, 9
- CoA synthesis: 10, 9
- Respiration: 10, 4
- Alanine and aspartate metabolism: 9, 13
- Pentose and glucuronate interconversions: 8, 7
- Thiamine metabolism: 8, 6
- Tryptophan metabolism: 8, 7
- Glutamate metabolism: 8, 14
- Propanoate metabolism: 6, 15
- Glyoxylate and dicarboxylate metabolism: 6, 8
- Transport: 6, 0
- Lysine metabolism: 5, 4
- Inositol phosphate metabolism: 5, 9
- Urea cycle: 5, 5
- Biotin metabolism: 5, 10
- Plant polysaccharide degradation: 5, 3
- Tyrosine metabolism: 4, 8
- Beta-alanine metabolism: 4, 2
- Cholesterol metabolism: 4, 3
- Galactose metabolism: 4, 11
- Unassigned: 4, 7
- Reactions with no subsystem: 4, 0
- Fatty acid oxidation: 3, 12
- Bile acid metabolism: 3, 0
- Nucleotide salvage pathway: 3, 2
- ROS detoxification: 3, 9
- Glutathione metabolism: 2, 6
- Nucleotide sugar metabolism: 2, 2
- Oxidative phosphorylation: 2, 0
- Others: 2, 2
- Sulfur metabolism: 2, 3
- Aminobenzoate degradation: 1, 4
- Butanoate metabolism: 1, 3
- Phosphonate and phosphinate metabolism: 1, 1
- Benzoate degradation: 1, 2
- Heparan sulfate degradation: 1, 4
- tRNA Charging: 1, 1
- Tetrahydrobiopterin metabolism: 1, 1
- Miscellaneous: 1, 1
- Squalene and cholesterol synthesis: 1, 1
- Aminophosphonate metabolism: 1, 1
- Lipoate metabolism: 1, 1